Fructose and mannose metabolism - Chlamydia pneumoniae J138
KEGG pathway cpj00051
Organism: Chlamydia pneumoniae J138 (Prokaryotes > Bacteria > Chlamydiota > Chlamydia)
Derived from the reference map by orthology, which does not show that the pathway is active here.
Class: Metabolism > Carbohydrate metabolism

Reactions:
  D-Mannose 6-phosphate <=> D-Mannose 1-phosphate (R01818, EC 5.4.2.8). Catalysed by phosphomannomutase: mrsA.
  D-Fructose 6-phosphate => D-Fructose 1,6-bisphosphate. ATP + D-Fructose 6-phosphate <=> ADP + D-Fructose 1,6-bisphosphate (R00756, EC 2.7.1.11). Catalysed by 6-phosphofructokinase 1: pfkA_2.
  D-Fructose 6-phosphate <=> D-Fructose 1,6-bisphosphate. Diphosphate + D-Fructose 6-phosphate <=> Orthophosphate + D-Fructose 1,6-bisphosphate (R00764, EC 2.7.1.90). Catalysed by diphosphate-dependent phosphofructokinase: pfkA_1.
  D-Fructose 1,6-bisphosphate <=> D-Glyceraldehyde 3-phosphate. D-Fructose 1,6-bisphosphate <=> Glycerone phosphate + D-Glyceraldehyde 3-phosphate (R01068, EC 4.1.2.13). Catalysed by fructose-bisphosphate aldolase, class I: dhnA.
  D-Glyceraldehyde 3-phosphate <=> Glycerone phosphate (R01015, EC 5.3.1.1). Catalysed by triosephosphate isomerase (TIM): tpiS.
  D-Fructose 1-phosphate <=> Glycerone phosphate + D-Glyceraldehyde (R02568, EC 4.1.2.13). Catalysed by fructose-bisphosphate aldolase, class I: dhnA.
